Pathway: Metabolic pathways - Sulfitobacter sp. S190 (part 1 of 8)
KEGG pathway susq01100
Organism: Sulfitobacter sp. S190 (Prokaryotes > Bacteria > Alphaproteobacteria > Sulfitobacter)
The steps and any description are KEGG's general ones. This genome's genes are matched to them by orthology.
Only part of this genome's gene assignments is listed here.
Class: Pathway map

Fatty acid biosynthesis, elongation (module M00083, complete in this genome):
(1) Acetyl-[acyl-carrier protein] + Malonyl-[acyl-carrier protein] <=> Acetoacetyl-[acp]. Acetyl-[acyl-carrier protein] + Malonyl-[acyl-carrier protein] <=> Acetoacetyl-[acp] + CO2 + Acyl-carrier protein (R04355, EC 2.3.1.179, 2.3.1.41). Catalysed by 3-oxoacyl-[acyl-carrier-protein] synthase I: fabB (K3756_04460); 3-oxoacyl-[acyl-carrier-protein] synthase II: fabF (K3756_09985).
(2) Acetoacetyl-[acp] <=> (3R)-3-Hydroxybutanoyl-[acyl-carrier protein]. (3R)-3-Hydroxybutanoyl-[acyl-carrier protein] + NADP+ <=> Acetoacetyl-[acp] + NADPH + H+ (R04533, EC 1.1.1.100). Catalysed by 3-oxoacyl-[acyl-carrier protein] reductase: K3756_07035, fabG (K3756_10005), K3756_14765.
(3) (3R)-3-Hydroxybutanoyl-[acyl-carrier protein] <=> But-2-enoyl-[acyl-carrier protein]. (3R)-3-Hydroxybutanoyl-[acyl-carrier protein] <=> But-2-enoyl-[acyl-carrier protein] + H2O (R04428, EC 4.2.1.59). Catalysed by 3-hydroxyacyl-[acyl-carrier protein] dehydratase / trans-2-decenoyl-[acyl-carrier protein] isomerase: fabA (K3756_04455); 3-hydroxyacyl-[acyl-carrier-protein] dehydratase: fabZ (K3756_09070).
(4) But-2-enoyl-[acyl-carrier protein] <=> Butyryl-[acp]. Butyryl-[acp] + NAD+ <=> But-2-enoyl-[acyl-carrier protein] + NADH + H+ (R04429, EC 1.3.1.9). Catalysed by enoyl-[acyl-carrier protein] reductase I: K3756_04465, fabI (K3756_07380). Alternatively: Butyryl-[acp] + NADP+ <=> But-2-enoyl-[acyl-carrier protein] + NADPH + H+ (R04430, EC 1.3.1.10). Catalysed by enoyl-[acyl-carrier protein] reductase I: K3756_04465, fabI.
(5) Butyryl-[acp] + Malonyl-[acyl-carrier protein] <=> 3-Oxohexanoyl-[acp]. Butyryl-[acp] + Malonyl-[acyl-carrier protein] <=> 3-Oxohexanoyl-[acp] + CO2 + Acyl-carrier protein (R04952, EC 2.3.1.179, 2.3.1.41). Catalysed by 3-oxoacyl-[acyl-carrier-protein] synthase I: fabB; 3-oxoacyl-[acyl-carrier-protein] synthase II: fabF.
(6) 3-Oxohexanoyl-[acp] <=> (3R)-3-Hydroxyhexanoyl-[acyl-carrier protein]. (3R)-3-Hydroxyhexanoyl-[acyl-carrier protein] + NADP+ <=> 3-Oxohexanoyl-[acp] + NADPH + H+ (R04953, EC 1.1.1.100). Catalysed by 3-oxoacyl-[acyl-carrier protein] reductase: K3756_07035, fabG, K3756_14765.
(7) (3R)-3-Hydroxyhexanoyl-[acyl-carrier protein] <=> trans-Hex-2-enoyl-[acp]. (3R)-3-Hydroxyhexanoyl-[acyl-carrier protein] <=> trans-Hex-2-enoyl-[acp] + H2O (R04954, EC 4.2.1.59). Catalysed by 3-hydroxyacyl-[acyl-carrier protein] dehydratase / trans-2-decenoyl-[acyl-carrier protein] isomerase: fabA; 3-hydroxyacyl-[acyl-carrier-protein] dehydratase: fabZ.
(8) trans-Hex-2-enoyl-[acp] <=> Hexanoyl-[acp]. Hexanoyl-[acp] + NAD+ <=> trans-Hex-2-enoyl-[acp] + NADH + H+ (R04955, EC 1.3.1.9). Catalysed by enoyl-[acyl-carrier protein] reductase I: K3756_04465, fabI. Alternatively: Hexanoyl-[acp] + NADP+ <=> trans-Hex-2-enoyl-[acp] + NADPH + H+ (R04956, EC 1.3.1.10). Catalysed by enoyl-[acyl-carrier protein] reductase I: K3756_04465, fabI.
(9) Hexanoyl-[acp] + Malonyl-[acyl-carrier protein] <=> 3-Oxooctanoyl-[acp]. Hexanoyl-[acp] + Malonyl-[acyl-carrier protein] <=> 3-Oxooctanoyl-[acp] + CO2 + Acyl-carrier protein (R04957, EC 2.3.1.179, 2.3.1.41). Catalysed by 3-oxoacyl-[acyl-carrier-protein] synthase I: fabB; 3-oxoacyl-[acyl-carrier-protein] synthase II: fabF.
(10) 3-Oxooctanoyl-[acp] <=> (3R)-3-Hydroxyoctanoyl-[acyl-carrier protein]. (3R)-3-Hydroxyoctanoyl-[acyl-carrier protein] + NADP+ <=> 3-Oxooctanoyl-[acp] + NADPH + H+ (R04536, EC 1.1.1.100). Catalysed by 3-oxoacyl-[acyl-carrier protein] reductase: K3756_07035, fabG, K3756_14765.
(11) (3R)-3-Hydroxyoctanoyl-[acyl-carrier protein] <=> trans-Oct-2-enoyl-[acp]. (3R)-3-Hydroxyoctanoyl-[acyl-carrier protein] <=> trans-Oct-2-enoyl-[acp] + H2O (R04537, EC 4.2.1.59). Catalysed by 3-hydroxyacyl-[acyl-carrier protein] dehydratase / trans-2-decenoyl-[acyl-carrier protein] isomerase: fabA; 3-hydroxyacyl-[acyl-carrier-protein] dehydratase: fabZ.
(12) trans-Oct-2-enoyl-[acp] <=> Octanoyl-[acp]. Octanoyl-[acp] + NAD+ <=> trans-Oct-2-enoyl-[acp] + NADH + H+ (R04958, EC 1.3.1.9). Catalysed by enoyl-[acyl-carrier protein] reductase I: K3756_04465, fabI. Alternatively: Octanoyl-[acp] + NADP+ <=> trans-Oct-2-enoyl-[acp] + NADPH + H+ (R04959, EC 1.3.1.10). Catalysed by enoyl-[acyl-carrier protein] reductase I: K3756_04465, fabI.
(13) Octanoyl-[acp] + Malonyl-[acyl-carrier protein] <=> 3-Oxodecanoyl-[acp]. Octanoyl-[acp] + Malonyl-[acyl-carrier protein] <=> 3-Oxodecanoyl-[acp] + CO2 + Acyl-carrier protein (R04960, EC 2.3.1.179, 2.3.1.41). Catalysed by 3-oxoacyl-[acyl-carrier-protein] synthase I: fabB; 3-oxoacyl-[acyl-carrier-protein] synthase II: fabF.
(14) 3-Oxodecanoyl-[acp] <=> (3R)-3-Hydroxydecanoyl-[acyl-carrier protein]. (3R)-3-Hydroxydecanoyl-[acyl-carrier protein] + NADP+ <=> 3-Oxodecanoyl-[acp] + NADPH (R04534, EC 1.1.1.100). Catalysed by 3-oxoacyl-[acyl-carrier protein] reductase: K3756_07035, fabG, K3756_14765.
(15) (3R)-3-Hydroxydecanoyl-[acyl-carrier protein] <=> trans-Dec-2-enoyl-[acp]. (3R)-3-Hydroxydecanoyl-[acyl-carrier protein] <=> trans-Dec-2-enoyl-[acp] + H2O (R04535, EC 4.2.1.59). Catalysed by 3-hydroxyacyl-[acyl-carrier protein] dehydratase / trans-2-decenoyl-[acyl-carrier protein] isomerase: fabA; 3-hydroxyacyl-[acyl-carrier-protein] dehydratase: fabZ.
(16) trans-Dec-2-enoyl-[acp] <=> Decanoyl-[acp]. Decanoyl-[acp] + NAD+ <=> trans-Dec-2-enoyl-[acp] + NADH + H+ (R04961, EC 1.3.1.9). Catalysed by enoyl-[acyl-carrier protein] reductase I: K3756_04465, fabI. Alternatively: Decanoyl-[acp] + NADP+ <=> trans-Dec-2-enoyl-[acp] + NADPH + H+ (R04962, EC 1.3.1.10). Catalysed by enoyl-[acyl-carrier protein] reductase I: K3756_04465, fabI.
(17) Decanoyl-[acp] + Malonyl-[acyl-carrier protein] <=> 3-Oxododecanoyl-[acp]. Decanoyl-[acp] + Malonyl-[acyl-carrier protein] <=> 3-Oxododecanoyl-[acp] + CO2 + Acyl-carrier protein (R04963, EC 2.3.1.179, 2.3.1.41). Catalysed by 3-oxoacyl-[acyl-carrier-protein] synthase I: fabB; 3-oxoacyl-[acyl-carrier-protein] synthase II: fabF.
(18) 3-Oxododecanoyl-[acp] <=> (3R)-3-Hydroxydodecanoyl-[acyl-carrier protein]. (3R)-3-Hydroxydodecanoyl-[acyl-carrier protein] + NADP+ <=> 3-Oxododecanoyl-[acp] + NADPH + H+ (R04964, EC 1.1.1.100). Catalysed by 3-oxoacyl-[acyl-carrier protein] reductase: K3756_07035, fabG, K3756_14765.
(19) (3R)-3-Hydroxydodecanoyl-[acyl-carrier protein] <=> trans-Dodec-2-enoyl-[acp]. (3R)-3-Hydroxydodecanoyl-[acyl-carrier protein] <=> trans-Dodec-2-enoyl-[acp] + H2O (R04965, EC 4.2.1.59). Catalysed by 3-hydroxyacyl-[acyl-carrier protein] dehydratase / trans-2-decenoyl-[acyl-carrier protein] isomerase: fabA; 3-hydroxyacyl-[acyl-carrier-protein] dehydratase: fabZ.
(20) trans-Dodec-2-enoyl-[acp] <=> Dodecanoyl-[acyl-carrier protein]. Dodecanoyl-[acyl-carrier protein] + NAD+ <=> trans-Dodec-2-enoyl-[acp] + NADH + H+ (R04724, EC 1.3.1.9). Catalysed by enoyl-[acyl-carrier protein] reductase I: K3756_04465, fabI. Alternatively: Dodecanoyl-[acyl-carrier protein] + NADP+ <=> trans-Dodec-2-enoyl-[acp] + NADPH + H+ (R04725, EC 1.3.1.10). Catalysed by enoyl-[acyl-carrier protein] reductase I: K3756_04465, fabI.
(21) Dodecanoyl-[acyl-carrier protein] + Malonyl-[acyl-carrier protein] <=> 3-Oxotetradecanoyl-[acp]. Dodecanoyl-[acyl-carrier protein] + Malonyl-[acyl-carrier protein] <=> 3-Oxotetradecanoyl-[acp] + CO2 + Acyl-carrier protein (R04726, EC 2.3.1.179, 2.3.1.41). Catalysed by 3-oxoacyl-[acyl-carrier-protein] synthase I: fabB; 3-oxoacyl-[acyl-carrier-protein] synthase II: fabF.
(22) 3-Oxotetradecanoyl-[acp] <=> (3R)-3-Hydroxytetradecanoyl-[acyl-carrier protein]. (3R)-3-Hydroxytetradecanoyl-[acyl-carrier protein] + NADP+ <=> 3-Oxotetradecanoyl-[acp] + NADPH + H+ (R04566, EC 1.1.1.100). Catalysed by 3-oxoacyl-[acyl-carrier protein] reductase: K3756_07035, fabG, K3756_14765.
(23) (3R)-3-Hydroxytetradecanoyl-[acyl-carrier protein] <=> trans-Tetradec-2-enoyl-[acp]. (3R)-3-Hydroxytetradecanoyl-[acyl-carrier protein] <=> trans-Tetradec-2-enoyl-[acp] + H2O (R04568, EC 4.2.1.59). Catalysed by 3-hydroxyacyl-[acyl-carrier protein] dehydratase / trans-2-decenoyl-[acyl-carrier protein] isomerase: fabA; 3-hydroxyacyl-[acyl-carrier-protein] dehydratase: fabZ.
(24) trans-Tetradec-2-enoyl-[acp] <=> Tetradecanoyl-[acp]. Tetradecanoyl-[acp] + NAD+ <=> trans-Tetradec-2-enoyl-[acp] + NADH + H+ (R04966, EC 1.3.1.9). Catalysed by enoyl-[acyl-carrier protein] reductase I: K3756_04465, fabI. Alternatively: Tetradecanoyl-[acp] + NADP+ <=> trans-Tetradec-2-enoyl-[acp] + NADPH + H+ (R04967, EC 1.3.1.10). Catalysed by enoyl-[acyl-carrier protein] reductase I: K3756_04465, fabI.
(25) Tetradecanoyl-[acp] + Malonyl-[acyl-carrier protein] <=> 3-Oxohexadecanoyl-[acp]. Tetradecanoyl-[acp] + Malonyl-[acyl-carrier protein] <=> 3-Oxohexadecanoyl-[acp] + CO2 + Acyl-carrier protein (R04968, EC 2.3.1.179, 2.3.1.41). Catalysed by 3-oxoacyl-[acyl-carrier-protein] synthase I: fabB; 3-oxoacyl-[acyl-carrier-protein] synthase II: fabF.
(26) 3-Oxohexadecanoyl-[acp] <=> (3R)-3-Hydroxypalmitoyl-[acyl-carrier protein]. (3R)-3-Hydroxypalmitoyl-[acyl-carrier protein] + NADP+ <=> 3-Oxohexadecanoyl-[acp] + NADPH + H+ (R04543, EC 1.1.1.100). Catalysed by 3-oxoacyl-[acyl-carrier protein] reductase: K3756_07035, fabG, K3756_14765.
(27) (3R)-3-Hydroxypalmitoyl-[acyl-carrier protein] <=> trans-Hexadec-2-enoyl-[acp]. (3R)-3-Hydroxypalmitoyl-[acyl-carrier protein] <=> trans-Hexadec-2-enoyl-[acp] + H2O (R04544, EC 4.2.1.59). Catalysed by 3-hydroxyacyl-[acyl-carrier protein] dehydratase / trans-2-decenoyl-[acyl-carrier protein] isomerase: fabA; 3-hydroxyacyl-[acyl-carrier-protein] dehydratase: fabZ.
(28) trans-Hexadec-2-enoyl-[acp] <=> Hexadecanoyl-[acp]. Hexadecanoyl-[acp] + NAD+ <=> trans-Hexadec-2-enoyl-[acp] + NADH + H+ (R04969, EC 1.3.1.9). Catalysed by enoyl-[acyl-carrier protein] reductase I: K3756_04465, fabI. Alternatively: Hexadecanoyl-[acp] + NADP+ <=> trans-Hexadec-2-enoyl-[acp] + NADPH + H+ (R04970, EC 1.3.1.10). Catalysed by enoyl-[acyl-carrier protein] reductase I: K3756_04465, fabI.

beta-Oxidation (module M00087, complete in this genome):
(1) Palmitoyl-CoA <=> trans-Hexadec-2-enoyl-CoA. Palmitoyl-CoA + FAD <=> trans-Hexadec-2-enoyl-CoA + FADH2 (R01279, EC 1.3.8.7, 1.3.8.8). Catalysed by acyl-CoA dehydrogenase: K3756_00745, K3756_10260, K3756_18065; long-chain-acyl-CoA dehydrogenase: K3756_04210.
(2) trans-Hexadec-2-enoyl-CoA <=> (S)-3-Hydroxyhexadecanoyl-CoA. (S)-3-Hydroxyhexadecanoyl-CoA <=> trans-Hexadec-2-enoyl-CoA + H2O (R04738, EC 4.2.1.17). Catalysed by 3-hydroxyacyl-CoA dehydrogenase / enoyl-CoA hydratase / 3-hydroxybutyryl-CoA epimerase: K3756_04190.
(3) (S)-3-Hydroxyhexadecanoyl-CoA <=> 3-Oxopalmitoyl-CoA. (S)-3-Hydroxyhexadecanoyl-CoA + NAD+ <=> 3-Oxopalmitoyl-CoA + NADH + H+ (R04737, EC 1.1.1.35). Catalysed by 3-hydroxyacyl-CoA dehydrogenase / enoyl-CoA hydratase / 3-hydroxybutyryl-CoA epimerase: K3756_04190; 3-hydroxyacyl-CoA dehydrogenase: K3756_14860.
(4) 3-Oxopalmitoyl-CoA <=> Tetradecanoyl-CoA + Acetyl-CoA. Tetradecanoyl-CoA + Acetyl-CoA <=> CoA + 3-Oxopalmitoyl-CoA (R03991, EC 2.3.1.16). Catalysed by acetyl-CoA acyltransferase: K3756_14855.
(5) Tetradecanoyl-CoA <=> trans-Tetradec-2-enoyl-CoA. Tetradecanoyl-CoA + FAD <=> trans-Tetradec-2-enoyl-CoA + FADH2 (R03990, EC 1.3.8.7, 1.3.8.8). Catalysed by acyl-CoA dehydrogenase: K3756_00745, K3756_10260, K3756_18065; long-chain-acyl-CoA dehydrogenase: K3756_04210.
(6) trans-Tetradec-2-enoyl-CoA <=> (S)-3-Hydroxytetradecanoyl-CoA. (S)-3-Hydroxytetradecanoyl-CoA <=> trans-Tetradec-2-enoyl-CoA + H2O (R04740, EC 4.2.1.17). Catalysed by 3-hydroxyacyl-CoA dehydrogenase / enoyl-CoA hydratase / 3-hydroxybutyryl-CoA epimerase: K3756_04190.
(7) (S)-3-Hydroxytetradecanoyl-CoA <=> 3-Oxotetradecanoyl-CoA. (S)-3-Hydroxytetradecanoyl-CoA + NAD+ <=> 3-Oxotetradecanoyl-CoA + NADH (R04739, EC 1.1.1.35). Catalysed by 3-hydroxyacyl-CoA dehydrogenase / enoyl-CoA hydratase / 3-hydroxybutyryl-CoA epimerase: K3756_04190; 3-hydroxyacyl-CoA dehydrogenase: K3756_14860.
(8) 3-Oxotetradecanoyl-CoA <=> Lauroyl-CoA + Acetyl-CoA. Lauroyl-CoA + Acetyl-CoA <=> CoA + 3-Oxotetradecanoyl-CoA (R03858, EC 2.3.1.16). Catalysed by acetyl-CoA acyltransferase: K3756_14855.
(9) Lauroyl-CoA <=> 2-trans-Dodecenoyl-CoA. Lauroyl-CoA + FAD <=> 2-trans-Dodecenoyl-CoA + FADH2 (R03857, EC 1.3.8.7, 1.3.8.8). Catalysed by acyl-CoA dehydrogenase: K3756_00745, K3756_10260, K3756_18065; long-chain-acyl-CoA dehydrogenase: K3756_04210.
(10) 2-trans-Dodecenoyl-CoA <=> (S)-3-Hydroxydodecanoyl-CoA. (S)-3-Hydroxydodecanoyl-CoA <=> 2-trans-Dodecenoyl-CoA + H2O (R04170, EC 4.2.1.17). Catalysed by 3-hydroxyacyl-CoA dehydrogenase / enoyl-CoA hydratase / 3-hydroxybutyryl-CoA epimerase: K3756_04190.
(11) (S)-3-Hydroxydodecanoyl-CoA <=> 3-Oxododecanoyl-CoA. (S)-3-Hydroxydodecanoyl-CoA + NAD+ <=> 3-Oxododecanoyl-CoA + NADH + H+ (R04741, EC 1.1.1.35). Catalysed by 3-hydroxyacyl-CoA dehydrogenase / enoyl-CoA hydratase / 3-hydroxybutyryl-CoA epimerase: K3756_04190; 3-hydroxyacyl-CoA dehydrogenase: K3756_14860.
(12) 3-Oxododecanoyl-CoA <=> Decanoyl-CoA + Acetyl-CoA. Decanoyl-CoA + Acetyl-CoA <=> CoA + 3-Oxododecanoyl-CoA (R04742, EC 2.3.1.16). Catalysed by acetyl-CoA acyltransferase: K3756_14855.
(13) Decanoyl-CoA <=> trans-Dec-2-enoyl-CoA. Decanoyl-CoA + FAD <=> trans-Dec-2-enoyl-CoA + FADH2 (R04754, EC 1.3.8.7, 1.3.8.8). Catalysed by acyl-CoA dehydrogenase: K3756_00745, K3756_10260, K3756_18065; long-chain-acyl-CoA dehydrogenase: K3756_04210.
(14) trans-Dec-2-enoyl-CoA <=> (S)-Hydroxydecanoyl-CoA. (S)-Hydroxydecanoyl-CoA <=> trans-Dec-2-enoyl-CoA + H2O (R04744, EC 4.2.1.17). Catalysed by 3-hydroxyacyl-CoA dehydrogenase / enoyl-CoA hydratase / 3-hydroxybutyryl-CoA epimerase: K3756_04190.
(15) (S)-Hydroxydecanoyl-CoA <=> 3-Oxodecanoyl-CoA. (S)-Hydroxydecanoyl-CoA + NAD+ <=> 3-Oxodecanoyl-CoA + NADH + H+ (R04743, EC 1.1.1.35). Catalysed by 3-hydroxyacyl-CoA dehydrogenase: K3756_14860.
(16) 3-Oxodecanoyl-CoA <=> Octanoyl-CoA + Acetyl-CoA. Octanoyl-CoA + Acetyl-CoA <=> CoA + 3-Oxodecanoyl-CoA (R03778, EC 2.3.1.16). Catalysed by acetyl-CoA acyltransferase: K3756_14855.
(17) Octanoyl-CoA <=> trans-Oct-2-enoyl-CoA. Octanoyl-CoA + FAD <=> trans-Oct-2-enoyl-CoA + FADH2 (R03777, EC 1.3.8.7, 1.3.8.8). Catalysed by acyl-CoA dehydrogenase: K3756_00745, K3756_10260, K3756_18065; long-chain-acyl-CoA dehydrogenase: K3756_04210.
(18) trans-Oct-2-enoyl-CoA <=> (S)-3-Hydroxyoctanoyl-CoA. (S)-3-Hydroxyoctanoyl-CoA <=> trans-Oct-2-enoyl-CoA + H2O (R04746, EC 4.2.1.17). Catalysed by 3-hydroxyacyl-CoA dehydrogenase / enoyl-CoA hydratase / 3-hydroxybutyryl-CoA epimerase: K3756_04190.
(19) (S)-3-Hydroxyoctanoyl-CoA <=> 3-Oxooctanoyl-CoA. (S)-3-Hydroxyoctanoyl-CoA + NAD+ <=> 3-Oxooctanoyl-CoA + NADH + H+ (R04745, EC 1.1.1.35). Catalysed by 3-hydroxyacyl-CoA dehydrogenase / enoyl-CoA hydratase / 3-hydroxybutyryl-CoA epimerase: K3756_04190; 3-hydroxyacyl-CoA dehydrogenase: K3756_14860.
(20) 3-Oxooctanoyl-CoA <=> Hexanoyl-CoA + Acetyl-CoA. Hexanoyl-CoA + Acetyl-CoA <=> CoA + 3-Oxooctanoyl-CoA (R04747, EC 2.3.1.16). Catalysed by acetyl-CoA acyltransferase: K3756_14855.
(21) Hexanoyl-CoA <=> trans-Hex-2-enoyl-CoA. Hexanoyl-CoA + FAD <=> trans-Hex-2-enoyl-CoA + FADH2 (R04751, EC 1.3.8.7, 1.3.8.8). Catalysed by acyl-CoA dehydrogenase: K3756_00745, K3756_10260, K3756_18065; long-chain-acyl-CoA dehydrogenase: K3756_04210.
(22) trans-Hex-2-enoyl-CoA <=> (S)-Hydroxyhexanoyl-CoA. (S)-Hydroxyhexanoyl-CoA <=> trans-Hex-2-enoyl-CoA + H2O (R04749, EC 4.2.1.17). Catalysed by 3-hydroxyacyl-CoA dehydrogenase / enoyl-CoA hydratase / 3-hydroxybutyryl-CoA epimerase: K3756_04190.
(23) (S)-Hydroxyhexanoyl-CoA <=> 3-Oxohexanoyl-CoA. (S)-Hydroxyhexanoyl-CoA + NAD+ <=> 3-Oxohexanoyl-CoA + NADH + H+ (R04748, EC 1.1.1.35). Catalysed by 3-hydroxyacyl-CoA dehydrogenase / enoyl-CoA hydratase / 3-hydroxybutyryl-CoA epimerase: K3756_04190; 3-hydroxyacyl-CoA dehydrogenase: K3756_14860.
(24) 3-Oxohexanoyl-CoA <=> Butanoyl-CoA + Acetyl-CoA. Acetyl-CoA + Butanoyl-CoA <=> CoA + 3-Oxohexanoyl-CoA (R01177, EC 2.3.1.16, 2.3.1.9). Catalysed by acetyl-CoA C-acetyltransferase: K3756_02105, K3756_03675, K3756_04200, K3756_16400, K3756_17460; acetyl-CoA acyltransferase: K3756_14855.
(25) Butanoyl-CoA <=> Crotonoyl-CoA. Butanoyl-CoA + FAD <=> FADH2 + Crotonoyl-CoA (R01175, EC 1.3.8.7). Catalysed by acyl-CoA dehydrogenase: K3756_00745, K3756_10260, K3756_18065.
(26) Crotonoyl-CoA <=> (S)-3-Hydroxybutanoyl-CoA. (S)-3-Hydroxybutanoyl-CoA <=> Crotonoyl-CoA + H2O (R03026, EC 4.2.1.150, 4.2.1.17). Catalysed by short-chain-enoyl-CoA hydratase: K3756_17480; 3-hydroxyacyl-CoA dehydrogenase / enoyl-CoA hydratase / 3-hydroxybutyryl-CoA epimerase: K3756_04190.
(27) (S)-3-Hydroxybutanoyl-CoA <=> Acetoacetyl-CoA. (S)-3-Hydroxybutanoyl-CoA + NAD+ <=> Acetoacetyl-CoA + NADH + H+ (R01975, EC 1.1.1.35). Catalysed by 3-hydroxyacyl-CoA dehydrogenase / enoyl-CoA hydratase / 3-hydroxybutyryl-CoA epimerase: K3756_04190; 3-hydroxyacyl-CoA dehydrogenase: K3756_14860.
(28) Acetoacetyl-CoA <=> Acetyl-CoA. 2 Acetyl-CoA <=> CoA + Acetoacetyl-CoA (R00238, EC 2.3.1.16, 2.3.1.9). Catalysed by acetyl-CoA C-acetyltransferase: K3756_02105, K3756_03675, K3756_04200, K3756_16400, K3756_17460; acetyl-CoA acyltransferase: K3756_14855.

Ethylmalonyl pathway (module M00373, complete in this genome):
(1) Acetyl-CoA <=> Acetoacetyl-CoA. Reaction R00238 (K3756_02105, K3756_03675, K3756_04200, K3756_16400, K3756_17460, K3756_14855), as in step 28 of module M00087.
(2) Acetoacetyl-CoA <=> (R)-3-Hydroxybutanoyl-CoA. (R)-3-Hydroxybutanoyl-CoA + NADP+ <=> Acetoacetyl-CoA + NADPH + H+ (R01977, EC 1.1.1.36). Catalysed by acetoacetyl-CoA reductase: phbB (K3756_03670).
(3) (R)-3-Hydroxybutanoyl-CoA <=> Crotonoyl-CoA. (R)-3-Hydroxybutanoyl-CoA <=> Crotonoyl-CoA + H2O (R03027, EC 4.2.1.55). Catalysed by 3-hydroxybutyryl-CoA dehydratase: K3756_03815.
(4) Crotonoyl-CoA <=> (2S)-Ethylmalonyl-CoA. (2S)-Ethylmalonyl-CoA + NADP+ <=> Crotonoyl-CoA + CO2 + NADPH + H+ (R09291, EC 1.3.1.85). Catalysed by crotonyl-CoA carboxylase/reductase: ccrA (K3756_13380).
(5) (2S)-Ethylmalonyl-CoA <=> (2R)-Ethylmalonyl-CoA (R09979, EC 5.1.99.1). Catalysed by methylmalonyl-CoA/ethylmalonyl-CoA epimerase: mce (K3756_15755).
(6) (2R)-Ethylmalonyl-CoA <=> (2S)-Methylsuccinyl-CoA (R09292, EC 5.4.99.63). Catalysed by ethylmalonyl-CoA mutase: K3756_13390.
(7) (2S)-Methylsuccinyl-CoA <=> 2-Methylfumaryl-CoA. (2S)-Methylsuccinyl-CoA + Electron-transferring flavoprotein <=> 2-Methylfumaryl-CoA + Reduced electron-transferring flavoprotein (R09293, EC 1.3.8.12). Catalysed by (2S)-methylsuccinyl-CoA dehydrogenase: K3756_02610.
(8) 2-Methylfumaryl-CoA <=> L-erythro-3-Methylmalyl-CoA. L-erythro-3-Methylmalyl-CoA <=> 2-Methylfumaryl-CoA + H2O (R05076, EC 4.2.1.148). Catalysed by 2-methylfumaryl-CoA hydratase: K3756_13495.
(9) L-erythro-3-Methylmalyl-CoA <=> Propanoyl-CoA + Glyoxylate. Propanoyl-CoA + Glyoxylate <=> L-erythro-3-Methylmalyl-CoA (R00934, EC 4.1.3.24). Catalysed by malyl-CoA/(S)-citramalyl-CoA lyase: K3756_01945.
(10) Glyoxylate <=> L-Malyl-CoA. L-Malyl-CoA <=> Acetyl-CoA + Glyoxylate (R00473, EC 4.1.3.24). Catalysed by malyl-CoA/(S)-citramalyl-CoA lyase: K3756_01945.
(11) L-Malyl-CoA <=> (S)-Malate. L-Malyl-CoA + H2O <=> (S)-Malate + CoA (R10612, EC 3.1.2.30). Catalysed by (3S)-malyl-CoA thioesterase: K3756_13480.
(12) From the product of step 9: Propanoyl-CoA <=> (S)-Methylmalonyl-CoA. ATP + Propanoyl-CoA + HCO3- <=> ADP + Orthophosphate + (S)-Methylmalonyl-CoA (R01859, EC 6.4.1.3). Catalysed by propionyl-CoA carboxylase alpha subunit: K3756_12530; propionyl-CoA carboxylase beta subunit: K3756_12560.
(13) (S)-Methylmalonyl-CoA <=> (R)-Methylmalonyl-CoA. (R)-Methylmalonyl-CoA <=> (S)-Methylmalonyl-CoA (R02765, EC 5.1.99.1). Catalysed by methylmalonyl-CoA/ethylmalonyl-CoA epimerase: mce.
(14) (R)-Methylmalonyl-CoA <=> Succinyl-CoA (R00833, EC 5.4.99.2). Catalysed by methylmalonyl-CoA mutase: scpA (K3756_12515).

Pentose phosphate pathway (Pentose phosphate cycle) (module M00004, complete in this genome):
(1) beta-D-Glucose 6-phosphate <=> D-Glucono-1,5-lactone 6-phosphate. beta-D-Glucose 6-phosphate + NADP+ <=> D-Glucono-1,5-lactone 6-phosphate + NADPH + H+ (R02736, EC 1.1.1.363, 1.1.1.49). Catalysed by glucose-6-phosphate 1-dehydrogenase: zwf (K3756_08655). Alternatively: beta-D-Glucose 6-phosphate + NAD+ <=> D-Glucono-1,5-lactone 6-phosphate + NADH + H+ (R10907, EC 1.1.1.363). Catalysed by glucose-6-phosphate 1-dehydrogenase: zwf.
(2) D-Glucono-1,5-lactone 6-phosphate <=> 6-Phospho-D-gluconate. D-Glucono-1,5-lactone 6-phosphate + H2O <=> 6-Phospho-D-gluconate (R02035, EC 3.1.1.31). Catalysed by 6-phosphogluconolactonase: pgl (K3756_08650).
(3) 6-Phospho-D-gluconate <=> D-Ribulose 5-phosphate. 6-Phospho-D-gluconate + NADP+ <=> D-Ribulose 5-phosphate + CO2 + NADPH + H+ (R01528, EC 1.1.1.44). Catalysed by 6-phosphogluconate dehydrogenase: gndA (K3756_13170). Alternatively: 6-Phospho-D-gluconate + NAD+ <=> D-Ribulose 5-phosphate + CO2 + NADH + H+ (R10221, EC 1.1.1.343). Catalysed by 6-phosphogluconate dehydrogenase: gndA.
(4) D-Ribulose 5-phosphate <=> D-Xylulose 5-phosphate (R01529, EC 5.1.3.1). Catalysed by ribulose-phosphate 3-epimerase: rpe (K3756_14825).
(5) From the product of step 3: D-Ribulose 5-phosphate <=> D-Ribose 5-phosphate. D-Ribose 5-phosphate <=> D-Ribulose 5-phosphate (R01056, EC 5.3.1.6). Catalysed by ribose 5-phosphate isomerase A: rpiA (K3756_12020).
(6) D-Ribose 5-phosphate + D-Xylulose 5-phosphate <=> Sedoheptulose 7-phosphate + D-Glyceraldehyde 3-phosphate. Sedoheptulose 7-phosphate + D-Glyceraldehyde 3-phosphate <=> D-Ribose 5-phosphate + D-Xylulose 5-phosphate (R01641, EC 2.2.1.1). Catalysed by transketolase: tkt (K3756_09725).
(7) Sedoheptulose 7-phosphate + D-Glyceraldehyde 3-phosphate <=> D-Erythrose 4-phosphate + D-Fructose 6-phosphate (R08575, EC 2.2.1.2). Catalysed by transaldolase: fsa (K3756_05100).
(8) D-Erythrose 4-phosphate + D-Xylulose 5-phosphate <=> D-Fructose 6-phosphate + D-Glyceraldehyde 3-phosphate. D-Fructose 6-phosphate + D-Glyceraldehyde 3-phosphate <=> D-Erythrose 4-phosphate + D-Xylulose 5-phosphate (R01067, EC 2.2.1.1). Catalysed by transketolase: tkt.
(9) D-Fructose 6-phosphate <=> alpha-D-Glucose 6-phosphate. alpha-D-Glucose 6-phosphate <=> D-Fructose 6-phosphate (R13199, EC 5.3.1.9). Catalysed by glucose-6-phosphate isomerase: pgi (K3756_08645).
(10) alpha-D-Glucose 6-phosphate <=> beta-D-Glucose 6-phosphate (R02739, EC 5.3.1.9). Catalysed by glucose-6-phosphate isomerase: pgi.

Citrate cycle (TCA cycle, Krebs cycle) (module M00009, complete in this genome):
(1) Acetyl-CoA + Oxaloacetate <=> Citrate. Citrate + CoA <=> Acetyl-CoA + H2O + Oxaloacetate (R00351, EC 2.3.3.1). Catalysed by citrate synthase: K3756_07295.
(2) Citrate <=> Isocitrate. Citrate <=> cis-Aconitate + H2O (R01325, EC 4.2.1.3). Catalysed by aconitate hydratase A / 2-methylisocitrate dehydratase: acnA (K3756_11410). Then: Isocitrate <=> cis-Aconitate + H2O (R01900, EC 4.2.1.3). Catalysed by aconitate hydratase A / 2-methylisocitrate dehydratase: acnA. Alternatively: Citrate <=> Isocitrate (R01324, EC 4.2.1.3). Catalysed by aconitate hydratase A / 2-methylisocitrate dehydratase: acnA.
(3) Isocitrate <=> 2-Oxoglutarate. Isocitrate + NADP+ <=> Oxalosuccinate + NADPH + H+ (R01899, EC 1.1.1.42). Catalysed by isocitrate dehydrogenase: K3756_00940, K3756_08575. Then: Oxalosuccinate <=> 2-Oxoglutarate + CO2 (R00268, EC 1.1.1.42). Catalysed by isocitrate dehydrogenase: K3756_00940, K3756_08575. Alternatively: Isocitrate + NADP+ <=> 2-Oxoglutarate + CO2 + NADPH + H+ (R00267, EC 1.1.1.42). Catalysed by isocitrate dehydrogenase: K3756_00940, K3756_08575.
(4) 2-Oxoglutarate + Enzyme N6-(lipoyl)lysine => [Dihydrolipoyllysine-residue succinyltransferase] S-succinyldihydrolipoyllysine. 2-Oxoglutarate + Thiamin diphosphate <=> 3-Carboxy-1-hydroxypropyl-ThPP + CO2 (R00621, EC 1.2.4.2). Catalysed by 2-oxoglutarate dehydrogenase E1 component: K3756_13530. Then: 3-Carboxy-1-hydroxypropyl-ThPP + Enzyme N6-(lipoyl)lysine <=> [Dihydrolipoyllysine-residue succinyltransferase] S-succinyldihydrolipoyllysine + Thiamin diphosphate (R03316, EC 1.2.4.2). Catalysed by 2-oxoglutarate dehydrogenase E1 component: K3756_13530. Alternatively: 2-Oxoglutarate + Enzyme N6-(lipoyl)lysine <=> [Dihydrolipoyllysine-residue succinyltransferase] S-succinyldihydrolipoyllysine + CO2 (R01700, EC 1.2.4.2). Catalysed by 2-oxoglutarate dehydrogenase E1 component: K3756_13530.
(5) [Dihydrolipoyllysine-residue succinyltransferase] S-succinyldihydrolipoyllysine => Succinyl-CoA + Enzyme N6-(dihydrolipoyl)lysine. Succinyl-CoA + Enzyme N6-(dihydrolipoyl)lysine <=> CoA + [Dihydrolipoyllysine-residue succinyltransferase] S-succinyldihydrolipoyllysine (R02570, EC 2.3.1.61). Catalysed by 2-oxoglutarate dehydrogenase E2 component (dihydrolipoamide succinyltransferase): odhB (K3756_13535).
(6) Enzyme N6-(dihydrolipoyl)lysine <=> Enzyme N6-(lipoyl)lysine. Enzyme N6-(dihydrolipoyl)lysine + NAD+ <=> Enzyme N6-(lipoyl)lysine + NADH + H+ (R07618, EC 1.8.1.4). Catalysed by dihydrolipoyl dehydrogenase: lpdA (K3756_09810), lpdA (K3756_13555).
(7) Succinyl-CoA <=> Succinate. ATP + Succinate + CoA <=> ADP + Orthophosphate + Succinyl-CoA (R00405, EC 6.2.1.5). Catalysed by succinyl-CoA synthetase alpha subunit: sucD (K3756_13525); succinyl-CoA synthetase beta subunit: sucC (K3756_13505).
(8) Succinate <=> Fumarate. Quinone + Succinate <=> Hydroquinone + Fumarate (R02164, EC 1.3.5.1). Catalysed by succinate dehydrogenase flavoprotein subunit: sdhA (K3756_13440); succinate dehydrogenase iron-sulfur subunit: K3756_13425; succinate dehydrogenase cytochrome b subunit: sdhC (K3756_13450); succinate dehydrogenase membrane anchor subunit: sdhD (K3756_13445); succinate dehydrogenase flavoprotein subunit: K3756_18020; succinate dehydrogenase iron-sulfur subunit: K3756_18005; succinate dehydrogenase subunit C: K3756_18010; succinate dehydrogenase subunit D: sdhC (K3756_18015).
(9) Fumarate <=> (S)-Malate. (S)-Malate <=> Fumarate + H2O (R01082, EC 4.2.1.2). Catalysed by fumarate hydratase, class II: fumC (K3756_08005).
(10) (S)-Malate <=> Oxaloacetate. (S)-Malate + NAD+ <=> Oxaloacetate + NADH + H+ (R00342, EC 1.1.1.37). Catalysed by malate dehydrogenase: mdh (K3756_13460).

Valine/isoleucine biosynthesis, pyruvate => valine / 2-oxobutanoate => isoleucine (module M00019, complete in this genome):
(1) Pyruvate <=> (S)-2-Acetolactate. (S)-2-Acetolactate + CO2 <=> 2 Pyruvate (R00226, EC 2.2.1.6). Catalysed by acetolactate synthase I/II/III large subunit: K3756_08370, K3756_09390, K3756_13200, K3756_18565; acetolactate synthase I/III small subunit: ilvN (K3756_09395).
(2) (S)-2-Acetolactate <=> 3-Hydroxy-3-methyl-2-oxobutanoic acid (R05071, EC 1.1.1.86). Catalysed by ketol-acid reductoisomerase: ilvC (K3756_11835).
(3) 3-Hydroxy-3-methyl-2-oxobutanoic acid => (R)-2,3-Dihydroxy-3-methylbutanoate. (R)-2,3-Dihydroxy-3-methylbutanoate + NADP+ <=> 3-Hydroxy-3-methyl-2-oxobutanoic acid + NADPH + H+ (R04440, EC 1.1.1.86). Catalysed by ketol-acid reductoisomerase: ilvC.
* Alternative to steps 2-3: (S)-2-Acetolactate => (R)-2,3-Dihydroxy-3-methylbutanoate. (R)-2,3-Dihydroxy-3-methylbutanoate + NADP+ <=> (S)-2-Acetolactate + NADPH + H+ (R04439, EC 1.1.1.86). Catalysed by ketol-acid reductoisomerase: ilvC.
(4) (R)-2,3-Dihydroxy-3-methylbutanoate <=> 3-Methyl-2-oxobutanoic acid. (R)-2,3-Dihydroxy-3-methylbutanoate <=> 3-Methyl-2-oxobutanoic acid + H2O (R04441, EC 4.2.1.9). Catalysed by dihydroxy-acid dehydratase: ilvD (K3756_16775).
(5) 3-Methyl-2-oxobutanoic acid <=> L-Valine. L-Valine + 2-Oxoglutarate <=> 3-Methyl-2-oxobutanoic acid + L-Glutamate (R01214, EC 2.6.1.42). Catalysed by branched-chain amino acid aminotransferase: K3756_00840, K3756_06370, K3756_13300.
(6) New starting compound: 2-Oxobutanoate <=> (S)-2-Aceto-2-hydroxybutanoate. Pyruvate + 2-Oxobutanoate <=> (S)-2-Aceto-2-hydroxybutanoate + CO2 (R08648, EC 2.2.1.6). Catalysed by acetolactate synthase I/II/III large subunit: K3756_08370, K3756_09390, K3756_13200, K3756_18565; acetolactate synthase I/III small subunit: ilvN.
(7) (S)-2-Aceto-2-hydroxybutanoate <=> (R)-3-Hydroxy-3-methyl-2-oxopentanoate (R05069, EC 1.1.1.86). Catalysed by ketol-acid reductoisomerase: ilvC.
(8) (R)-3-Hydroxy-3-methyl-2-oxopentanoate => (R)-2,3-Dihydroxy-3-methylpentanoate. (R)-2,3-Dihydroxy-3-methylpentanoate + NADP+ <=> (R)-3-Hydroxy-3-methyl-2-oxopentanoate + NADPH + H+ (R05068, EC 1.1.1.86). Catalysed by ketol-acid reductoisomerase: ilvC.
(9) (R)-2,3-Dihydroxy-3-methylpentanoate <=> (S)-3-Methyl-2-oxopentanoic acid. (R)-2,3-Dihydroxy-3-methylpentanoate <=> (S)-3-Methyl-2-oxopentanoic acid + H2O (R05070, EC 4.2.1.9). Catalysed by dihydroxy-acid dehydratase: ilvD.
(10) (S)-3-Methyl-2-oxopentanoic acid <=> L-Isoleucine. L-Isoleucine + 2-Oxoglutarate <=> (S)-3-Methyl-2-oxopentanoic acid + L-Glutamate (R02199, EC 2.6.1.42). Catalysed by branched-chain amino acid aminotransferase: K3756_00840, K3756_06370, K3756_13300.

De novo purine biosynthesis, PRPP + glutamine => IMP (module M00048, complete in this genome):
(1) 5-Phospho-alpha-D-ribose 1-diphosphate + L-Glutamine <=> 5-Phosphoribosylamine. 5-Phosphoribosylamine + Diphosphate + L-Glutamate <=> L-Glutamine + 5-Phospho-alpha-D-ribose 1-diphosphate + H2O (R01072, EC 2.4.2.14). Catalysed by amidophosphoribosyltransferase: purF (K3756_07120).
(2) 5-Phosphoribosylamine <=> 5'-Phosphoribosylglycinamide. ATP + 5-Phosphoribosylamine + Glycine <=> ADP + Orthophosphate + 5'-Phosphoribosylglycinamide (R04144, EC 6.3.4.13). Catalysed by phosphoribosylamine---glycine ligase: purD (K3756_11970).
(3) 5'-Phosphoribosylglycinamide <=> 5'-Phosphoribosyl-N-formylglycinamide. 10-Formyltetrahydrofolate + 5'-Phosphoribosylglycinamide <=> Tetrahydrofolate + 5'-Phosphoribosyl-N-formylglycinamide (R04325, EC 2.1.2.2). Catalysed by phosphoribosylglycinamide formyltransferase 1: purN (K3756_07890).
(4) 5'-Phosphoribosyl-N-formylglycinamide <=> 2-(Formamido)-N1-(5'-phosphoribosyl)acetamidine. ATP + 5'-Phosphoribosyl-N-formylglycinamide + L-Glutamine + H2O <=> ADP + Orthophosphate + 2-(Formamido)-N1-(5'-phosphoribosyl)acetamidine + L-Glutamate (R04463, EC 6.3.5.3). Catalysed by phosphoribosylformylglycinamidine synthase subunit PurS: purS (K3756_07940); phosphoribosylformylglycinamidine synthase subunit PurQ / glutaminase: purQ (K3756_07945); phosphoribosylformylglycinamidine synthase subunit PurL: purL (K3756_07220).
